Gut microbiome atlas model msp_0429: Glycine, serine and threonine metabolism
Organism: Alistipes timonensis (metagenomic species pangenome msp_0429)
19 reactions.
The model file names no subsystems; reactions are grouped by the subsystem or pathway that their identifiers have in BiGG, VMH, KEGG or MetaCyc, so a group may be only a fragment of its pathway.

1. Succinyl-CoA:glycine C-succinyl-transferase(decarboxylating) (rxn00274), EC 2.3.1.29, 2.3.1.37
   CoA + L-2-Amino-acetoacetate -> Acetyl-CoA + Glycine  (cytosol)

2. L-Serine:glyoxylate aminotransferase (rxn00424), EC 2.6.1.45
   Glyoxalate + L-Serine <-> Glycine + Hydroxypyruvate  (cytosol)

3. 5,10-Methylenetetrahydrofolate:glycine hydroxymethyltransferase (rxn00692), EC 2.1.2.1
   H2O + Glycine + 5-10-Methylenetetrahydrofolate <-> L-Serine + Tetrahydrofolate  (cytosol)

4. L-serine ammonia-lyase (rxn00165), EC 4.2.1.13, 4.3.1.15, 4.3.1.17, 4.3.1.19
   L-Serine -> NH3 + Pyruvate  (cytosol)

5. L-Serine hydro-lyase (adding indoleglycerol-phosphate) (rxn01964), EC 4.2.1.20
   L-Serine + Indoleglycerol phosphate -> H2O + L-Tryptophan + Glyceraldehyde3-phosphate  (cytosol)

6. CDPdiacylglycerol:L-serine 3-O-phosphatidyltransferase (rxn06044), EC 2.7.8.8
   L-Serine + CDP-diacylglycerol -> CMP + H+ + ps_BS  (cytosol)

7. S-aminomethyldihydrolipoylprotein:(6S)-tetrahydrofolate (rxn06600), EC 2.1.2.10
   Tetrahydrofolate + S-Aminomethyldihydrolipoylprotein <-> NH3 + 5-10-Methylenetetrahydrofolate + Dihydrolipolprotein  (cytosol)

8. dihydrolipoylprotein:NAD+ oxidoreductase (rxn06493), EC 1.8.1.4
   NAD + Dihydrolipolprotein <-> NADH + H+ + Lipoylprotein  (cytosol)

9. glycine:lipoylprotein oxidoreductase (decarboxylating and (rxn06377), EC 1.4.4.2
   Glycine + H+ + Lipoylprotein -> CO2 + S-Aminomethyldihydrolipoylprotein  (cytosol)

10. ATP:L-aspartate 4-phosphotransferase (rxn00337), EC 2.7.2.4
   ATP + L-Aspartate + H+ <-> ADP + 4-Phospho-L-aspartate  (cytosol)

11. L-Aspartate-4-semialdehyde:NADP+ oxidoreductase (phosphorylating) (rxn01643), EC 1.2.1.11
   NADP + Phosphate + L-Aspartate4-semialdehyde <-> NADPH + 4-Phospho-L-aspartate  (cytosol)

12. L-O-Phosphoserine phosphohydrolase (rxn00420), EC 3.1.3.3
   H2O + phosphoserine -> Phosphate + L-Serine + H+  (cytosol)

13. L-Threonine:NAD+ oxidoreductase (rxn01068), EC 1.1.1.103
   NADH + H+ + L-2-Amino-acetoacetate -> NAD + L-Threonine  (cytosol)

14. L-Homoserine:NADP+ oxidoreductase (rxn01302), EC 1.1.1.3
   NADPH + H+ + L-Aspartate4-semialdehyde -> NADP + L-Homoserine  (cytosol)

15. ATP:L-homoserine O-phosphotransferase (rxn01300), EC 2.7.1.39
   ATP + L-Homoserine -> ADP + O-Phospho-L-homoserine  (cytosol)

16. O-Phospho-L-homoserine phospho-lyase (adding water) (rxn01069), EC 4.2.3.1, 4.2.99.2
   H2O + O-Phospho-L-homoserine -> Phosphate + H+ + L-Threonine  (cytosol)

17. 3-Phosphoserine:2-oxoglutarate aminotransferase (rxn02914), EC 2.6.1.52
   2-Oxoglutarate + phosphoserine <-> L-Glutamate + 3-Phosphonooxypyruvate  (cytosol)

18. 3-Phospho-D-glycerate:NAD+ 2-oxidoreductase (rxn01101), EC 1.1.1.95
   NADH + H+ + 3-Phosphonooxypyruvate -> NAD + 3-Phosphoglycerate  (cytosol)

19. L-2,4-diaminobutanoate carboxy-lyase (rxn07465), EC 4.1.1.86
   H+ + L-2,4-Diaminobutyrate -> CO2 + 1,3-Propanediamine  (cytosol)